A KEGG organism pathway
Organism: Oratosquilla oratoria (Japanese mantis shrimp) (Eukaryotes > Animals > other Arthropods > Crustaceans)
Projected from a reference pathway through KEGG orthologs, so not all of it need apply to this organism.
Only part of this genome's gene assignments is listed here.

Reaction sequence 1:
1. Acetyl-[acyl-carrier protein] + Malonyl-[acyl-carrier protein] => Acetoacetyl-[acp]. Acetyl-[acyl-carrier protein] + Malonyl-[acyl-carrier protein] <=> Acetoacetyl-[acp] + CO2 + Acyl-carrier protein (R04355, EC 2.3.1.179, 2.3.1.85). Catalysed by fatty acid synthase, animal type: 143029840; 3-oxoacyl-[acyl-carrier-protein] synthase II: 143037887.
2. Acetoacetyl-[acp] => (3R)-3-Hydroxybutanoyl-[acyl-carrier protein]. (3R)-3-Hydroxybutanoyl-[acyl-carrier protein] + NADP+ <=> Acetoacetyl-[acp] + NADPH + H+ (R04533, EC 2.3.1.85). Catalysed by fatty acid synthase, animal type: 143029840.
3. (3R)-3-Hydroxybutanoyl-[acyl-carrier protein] => But-2-enoyl-[acyl-carrier protein]. (3R)-3-Hydroxybutanoyl-[acyl-carrier protein] <=> But-2-enoyl-[acyl-carrier protein] + H2O (R04428, EC 2.3.1.85, 4.2.1.-). Catalysed by fatty acid synthase, animal type: 143029840; 3-hydroxyacyl-thioester dehydratase, animal type: 143028880.
4. But-2-enoyl-[acyl-carrier protein] => Butyryl-[acp]. Butyryl-[acp] + NADP+ <=> But-2-enoyl-[acyl-carrier protein] + NADPH + H+ (R04430, EC 2.3.1.85, 1.3.1.-). Catalysed by fatty acid synthase, animal type: 143029840; mitochondrial enoyl-[acyl-carrier protein] reductase / trans-2-enoyl-CoA reductase: 143022539.
5. Butyryl-[acp] + Malonyl-[acyl-carrier protein] => 3-Oxohexanoyl-[acp]. Butyryl-[acp] + Malonyl-[acyl-carrier protein] <=> 3-Oxohexanoyl-[acp] + CO2 + Acyl-carrier protein (R04952, EC 2.3.1.179, 2.3.1.85). Catalysed by fatty acid synthase, animal type: 143029840; 3-oxoacyl-[acyl-carrier-protein] synthase II: 143037887.
6. 3-Oxohexanoyl-[acp] => (3R)-3-Hydroxyhexanoyl-[acyl-carrier protein]. (3R)-3-Hydroxyhexanoyl-[acyl-carrier protein] + NADP+ <=> 3-Oxohexanoyl-[acp] + NADPH + H+ (R04953, EC 2.3.1.85). Catalysed by fatty acid synthase, animal type: 143029840.
7. (3R)-3-Hydroxyhexanoyl-[acyl-carrier protein] => trans-Hex-2-enoyl-[acp]. (3R)-3-Hydroxyhexanoyl-[acyl-carrier protein] <=> trans-Hex-2-enoyl-[acp] + H2O (R04954, EC 2.3.1.85, 4.2.1.-). Catalysed by fatty acid synthase, animal type: 143029840; 3-hydroxyacyl-thioester dehydratase, animal type: 143028880.
8. trans-Hex-2-enoyl-[acp] => Hexanoyl-[acp]. Hexanoyl-[acp] + NADP+ <=> trans-Hex-2-enoyl-[acp] + NADPH + H+ (R04956, EC 2.3.1.85, 1.3.1.-). Catalysed by fatty acid synthase, animal type: 143029840; mitochondrial enoyl-[acyl-carrier protein] reductase / trans-2-enoyl-CoA reductase: 143022539.
9. Hexanoyl-[acp] + Malonyl-[acyl-carrier protein] => 3-Oxooctanoyl-[acp]. Hexanoyl-[acp] + Malonyl-[acyl-carrier protein] <=> 3-Oxooctanoyl-[acp] + CO2 + Acyl-carrier protein (R04957, EC 2.3.1.179, 2.3.1.85). Catalysed by fatty acid synthase, animal type: 143029840; 3-oxoacyl-[acyl-carrier-protein] synthase II: 143037887.
10. 3-Oxooctanoyl-[acp] => (3R)-3-Hydroxyoctanoyl-[acyl-carrier protein]. (3R)-3-Hydroxyoctanoyl-[acyl-carrier protein] + NADP+ <=> 3-Oxooctanoyl-[acp] + NADPH + H+ (R04536, EC 2.3.1.85). Catalysed by fatty acid synthase, animal type: 143029840.
11. (3R)-3-Hydroxyoctanoyl-[acyl-carrier protein] => trans-Oct-2-enoyl-[acp]. (3R)-3-Hydroxyoctanoyl-[acyl-carrier protein] <=> trans-Oct-2-enoyl-[acp] + H2O (R04537, EC 2.3.1.85, 4.2.1.-). Catalysed by fatty acid synthase, animal type: 143029840; 3-hydroxyacyl-thioester dehydratase, animal type: 143028880.
12. trans-Oct-2-enoyl-[acp] => Octanoyl-[acp]. Octanoyl-[acp] + NADP+ <=> trans-Oct-2-enoyl-[acp] + NADPH + H+ (R04959, EC 2.3.1.85, 1.3.1.-). Catalysed by fatty acid synthase, animal type: 143029840; mitochondrial enoyl-[acyl-carrier protein] reductase / trans-2-enoyl-CoA reductase: 143022539.
13. Octanoyl-[acp] + Malonyl-[acyl-carrier protein] => 3-Oxodecanoyl-[acp]. Octanoyl-[acp] + Malonyl-[acyl-carrier protein] <=> 3-Oxodecanoyl-[acp] + CO2 + Acyl-carrier protein (R04960, EC 2.3.1.179, 2.3.1.85). Catalysed by fatty acid synthase, animal type: 143029840; 3-oxoacyl-[acyl-carrier-protein] synthase II: 143037887.
14. 3-Oxodecanoyl-[acp] => (3R)-3-Hydroxydecanoyl-[acyl-carrier protein]. (3R)-3-Hydroxydecanoyl-[acyl-carrier protein] + NADP+ <=> 3-Oxodecanoyl-[acp] + NADPH (R04534, EC 2.3.1.85). Catalysed by fatty acid synthase, animal type: 143029840.
15. (3R)-3-Hydroxydecanoyl-[acyl-carrier protein] => trans-Dec-2-enoyl-[acp]. (3R)-3-Hydroxydecanoyl-[acyl-carrier protein] <=> trans-Dec-2-enoyl-[acp] + H2O (R04535, EC 2.3.1.85, 4.2.1.-). Catalysed by fatty acid synthase, animal type: 143029840; 3-hydroxyacyl-thioester dehydratase, animal type: 143028880.
16. trans-Dec-2-enoyl-[acp] => Decanoyl-[acp]. Decanoyl-[acp] + NADP+ <=> trans-Dec-2-enoyl-[acp] + NADPH + H+ (R04962, EC 2.3.1.85, 1.3.1.-). Catalysed by fatty acid synthase, animal type: 143029840; mitochondrial enoyl-[acyl-carrier protein] reductase / trans-2-enoyl-CoA reductase: 143022539.
17. Decanoyl-[acp] + Malonyl-[acyl-carrier protein] => 3-Oxododecanoyl-[acp]. Decanoyl-[acp] + Malonyl-[acyl-carrier protein] <=> 3-Oxododecanoyl-[acp] + CO2 + Acyl-carrier protein (R04963, EC 2.3.1.179, 2.3.1.85). Catalysed by fatty acid synthase, animal type: 143029840; 3-oxoacyl-[acyl-carrier-protein] synthase II: 143037887.
18. 3-Oxododecanoyl-[acp] => (3R)-3-Hydroxydodecanoyl-[acyl-carrier protein]. (3R)-3-Hydroxydodecanoyl-[acyl-carrier protein] + NADP+ <=> 3-Oxododecanoyl-[acp] + NADPH + H+ (R04964, EC 2.3.1.85). Catalysed by fatty acid synthase, animal type: 143029840.
19. (3R)-3-Hydroxydodecanoyl-[acyl-carrier protein] => trans-Dodec-2-enoyl-[acp]. (3R)-3-Hydroxydodecanoyl-[acyl-carrier protein] <=> trans-Dodec-2-enoyl-[acp] + H2O (R04965, EC 2.3.1.85, 4.2.1.-). Catalysed by fatty acid synthase, animal type: 143029840; 3-hydroxyacyl-thioester dehydratase, animal type: 143028880.
20. trans-Dodec-2-enoyl-[acp] => Dodecanoyl-[acyl-carrier protein]. Dodecanoyl-[acyl-carrier protein] + NADP+ <=> trans-Dodec-2-enoyl-[acp] + NADPH + H+ (R04725, EC 2.3.1.85, 1.3.1.-). Catalysed by fatty acid synthase, animal type: 143029840; mitochondrial enoyl-[acyl-carrier protein] reductase / trans-2-enoyl-CoA reductase: 143022539.
21. Dodecanoyl-[acyl-carrier protein] + Malonyl-[acyl-carrier protein] => 3-Oxotetradecanoyl-[acp]. Dodecanoyl-[acyl-carrier protein] + Malonyl-[acyl-carrier protein] <=> 3-Oxotetradecanoyl-[acp] + CO2 + Acyl-carrier protein (R04726, EC 2.3.1.179, 2.3.1.85). Catalysed by fatty acid synthase, animal type: 143029840; 3-oxoacyl-[acyl-carrier-protein] synthase II: 143037887.
22. 3-Oxotetradecanoyl-[acp] => (3R)-3-Hydroxytetradecanoyl-[acyl-carrier protein]. (3R)-3-Hydroxytetradecanoyl-[acyl-carrier protein] + NADP+ <=> 3-Oxotetradecanoyl-[acp] + NADPH + H+ (R04566, EC 2.3.1.85). Catalysed by fatty acid synthase, animal type: 143029840.
23. (3R)-3-Hydroxytetradecanoyl-[acyl-carrier protein] => trans-Tetradec-2-enoyl-[acp]. (3R)-3-Hydroxytetradecanoyl-[acyl-carrier protein] <=> trans-Tetradec-2-enoyl-[acp] + H2O (R04568, EC 2.3.1.85, 4.2.1.-). Catalysed by fatty acid synthase, animal type: 143029840; 3-hydroxyacyl-thioester dehydratase, animal type: 143028880.
24. trans-Tetradec-2-enoyl-[acp] => Tetradecanoyl-[acp]. Tetradecanoyl-[acp] + NADP+ <=> trans-Tetradec-2-enoyl-[acp] + NADPH + H+ (R04967, EC 2.3.1.85, 1.3.1.-). Catalysed by fatty acid synthase, animal type: 143029840; mitochondrial enoyl-[acyl-carrier protein] reductase / trans-2-enoyl-CoA reductase: 143022539.
25. Tetradecanoyl-[acp] + Malonyl-[acyl-carrier protein] => 3-Oxohexadecanoyl-[acp]. Tetradecanoyl-[acp] + Malonyl-[acyl-carrier protein] <=> 3-Oxohexadecanoyl-[acp] + CO2 + Acyl-carrier protein (R04968, EC 2.3.1.179, 2.3.1.85). Catalysed by fatty acid synthase, animal type: 143029840; 3-oxoacyl-[acyl-carrier-protein] synthase II: 143037887.
26. 3-Oxohexadecanoyl-[acp] => (3R)-3-Hydroxypalmitoyl-[acyl-carrier protein]. (3R)-3-Hydroxypalmitoyl-[acyl-carrier protein] + NADP+ <=> 3-Oxohexadecanoyl-[acp] + NADPH + H+ (R04543, EC 2.3.1.85). Catalysed by fatty acid synthase, animal type: 143029840.
27. (3R)-3-Hydroxypalmitoyl-[acyl-carrier protein] => trans-Hexadec-2-enoyl-[acp]. (3R)-3-Hydroxypalmitoyl-[acyl-carrier protein] <=> trans-Hexadec-2-enoyl-[acp] + H2O (R04544, EC 2.3.1.85, 4.2.1.-). Catalysed by fatty acid synthase, animal type: 143029840; 3-hydroxyacyl-thioester dehydratase, animal type: 143028880.
28. trans-Hexadec-2-enoyl-[acp] => Hexadecanoyl-[acp]. Hexadecanoyl-[acp] + NADP+ <=> trans-Hexadec-2-enoyl-[acp] + NADPH + H+ (R04970, EC 2.3.1.85, 1.3.1.-). Catalysed by fatty acid synthase, animal type: 143029840; mitochondrial enoyl-[acyl-carrier protein] reductase / trans-2-enoyl-CoA reductase: 143022539.

Reaction sequence 2:
1. Palmitoyl-CoA => trans-Hexadec-2-enoyl-CoA. Palmitoyl-CoA + FAD <=> trans-Hexadec-2-enoyl-CoA + FADH2 (R01279, EC 1.3.3.6, 1.3.8.8). Catalysed by acyl-CoA oxidase: 143036734; long-chain-acyl-CoA dehydrogenase: 143019645.
2. trans-Hexadec-2-enoyl-CoA <=> (S)-3-Hydroxyhexadecanoyl-CoA. (S)-3-Hydroxyhexadecanoyl-CoA <=> trans-Hexadec-2-enoyl-CoA + H2O (R04738, EC 4.2.1.17). Catalysed by enoyl-CoA hydratase: Echs1 (143033343).
3. (S)-3-Hydroxyhexadecanoyl-CoA <=> 3-Oxopalmitoyl-CoA. (S)-3-Hydroxyhexadecanoyl-CoA + NAD+ <=> 3-Oxopalmitoyl-CoA + NADH + H+ (R04737, EC 1.1.1.35). Catalysed by 3-hydroxyacyl-CoA dehydrogenase: 143020336.
4. 3-Oxopalmitoyl-CoA <=> Tetradecanoyl-CoA + Acetyl-CoA. Tetradecanoyl-CoA + Acetyl-CoA <=> CoA + 3-Oxopalmitoyl-CoA (R03991, EC 2.3.1.16). Catalysed by acetyl-CoA acyltransferase 2: yip2 (143041824); acetyl-CoA acyltransferase: Mtpbeta (143019567).
5. Tetradecanoyl-CoA => trans-Tetradec-2-enoyl-CoA. Tetradecanoyl-CoA + FAD <=> trans-Tetradec-2-enoyl-CoA + FADH2 (R03990, EC 1.3.3.6, 1.3.8.8). Catalysed by acyl-CoA oxidase: 143036734; long-chain-acyl-CoA dehydrogenase: 143019645.
6. trans-Tetradec-2-enoyl-CoA <=> (S)-3-Hydroxytetradecanoyl-CoA. (S)-3-Hydroxytetradecanoyl-CoA <=> trans-Tetradec-2-enoyl-CoA + H2O (R04740, EC 4.2.1.17). Catalysed by enoyl-CoA hydratase: Echs1.
7. (S)-3-Hydroxytetradecanoyl-CoA <=> 3-Oxotetradecanoyl-CoA. (S)-3-Hydroxytetradecanoyl-CoA + NAD+ <=> 3-Oxotetradecanoyl-CoA + NADH (R04739, EC 1.1.1.35). Catalysed by 3-hydroxyacyl-CoA dehydrogenase: 143020336.
8. 3-Oxotetradecanoyl-CoA <=> Lauroyl-CoA + Acetyl-CoA. Lauroyl-CoA + Acetyl-CoA <=> CoA + 3-Oxotetradecanoyl-CoA (R03858, EC 2.3.1.16). Catalysed by acetyl-CoA acyltransferase 2: yip2; acetyl-CoA acyltransferase: Mtpbeta.
9. Lauroyl-CoA => 2-trans-Dodecenoyl-CoA. Lauroyl-CoA + FAD <=> 2-trans-Dodecenoyl-CoA + FADH2 (R03857, EC 1.3.3.6, 1.3.8.8). Catalysed by acyl-CoA oxidase: 143036734; long-chain-acyl-CoA dehydrogenase: 143019645.
10. 2-trans-Dodecenoyl-CoA <=> (S)-3-Hydroxydodecanoyl-CoA. (S)-3-Hydroxydodecanoyl-CoA <=> 2-trans-Dodecenoyl-CoA + H2O (R04170, EC 4.2.1.17). Catalysed by enoyl-CoA hydratase: Echs1.
11. (S)-3-Hydroxydodecanoyl-CoA <=> 3-Oxododecanoyl-CoA. (S)-3-Hydroxydodecanoyl-CoA + NAD+ <=> 3-Oxododecanoyl-CoA + NADH + H+ (R04741, EC 1.1.1.35). Catalysed by 3-hydroxyacyl-CoA dehydrogenase: 143020336.
12. 3-Oxododecanoyl-CoA <=> Decanoyl-CoA + Acetyl-CoA. Decanoyl-CoA + Acetyl-CoA <=> CoA + 3-Oxododecanoyl-CoA (R04742, EC 2.3.1.16). Catalysed by acetyl-CoA acyltransferase 2: yip2; acetyl-CoA acyltransferase: Mtpbeta.
13. Decanoyl-CoA => trans-Dec-2-enoyl-CoA. Decanoyl-CoA + FAD <=> trans-Dec-2-enoyl-CoA + FADH2 (R04754, EC 1.3.3.6, 1.3.8.8). Catalysed by acyl-CoA oxidase: 143036734; long-chain-acyl-CoA dehydrogenase: 143019645.
14. trans-Dec-2-enoyl-CoA <=> (S)-Hydroxydecanoyl-CoA. (S)-Hydroxydecanoyl-CoA <=> trans-Dec-2-enoyl-CoA + H2O (R04744, EC 4.2.1.17). Catalysed by enoyl-CoA hydratase: Echs1.
15. (S)-Hydroxydecanoyl-CoA <=> 3-Oxodecanoyl-CoA. (S)-Hydroxydecanoyl-CoA + NAD+ <=> 3-Oxodecanoyl-CoA + NADH + H+ (R04743, EC 1.1.1.35). Catalysed by 3-hydroxyacyl-CoA dehydrogenase: 143020336.
16. 3-Oxodecanoyl-CoA <=> Octanoyl-CoA + Acetyl-CoA. Octanoyl-CoA + Acetyl-CoA <=> CoA + 3-Oxodecanoyl-CoA (R03778, EC 2.3.1.16). Catalysed by acetyl-CoA acyltransferase 2: yip2; acetyl-CoA acyltransferase: Mtpbeta.
17. Octanoyl-CoA => trans-Oct-2-enoyl-CoA. Octanoyl-CoA + FAD <=> trans-Oct-2-enoyl-CoA + FADH2 (R03777, EC 1.3.3.6, 1.3.8.8). Catalysed by acyl-CoA oxidase: 143036734; long-chain-acyl-CoA dehydrogenase: 143019645.
18. trans-Oct-2-enoyl-CoA <=> (S)-3-Hydroxyoctanoyl-CoA. (S)-3-Hydroxyoctanoyl-CoA <=> trans-Oct-2-enoyl-CoA + H2O (R04746, EC 4.2.1.17). Catalysed by enoyl-CoA hydratase: Echs1.
19. (S)-3-Hydroxyoctanoyl-CoA <=> 3-Oxooctanoyl-CoA. (S)-3-Hydroxyoctanoyl-CoA + NAD+ <=> 3-Oxooctanoyl-CoA + NADH + H+ (R04745, EC 1.1.1.35). Catalysed by 3-hydroxyacyl-CoA dehydrogenase: 143020336.
20. 3-Oxooctanoyl-CoA <=> Hexanoyl-CoA + Acetyl-CoA. Hexanoyl-CoA + Acetyl-CoA <=> CoA + 3-Oxooctanoyl-CoA (R04747, EC 2.3.1.16). Catalysed by acetyl-CoA acyltransferase 2: yip2; acetyl-CoA acyltransferase: Mtpbeta.
21. Hexanoyl-CoA => trans-Hex-2-enoyl-CoA. Hexanoyl-CoA + FAD <=> trans-Hex-2-enoyl-CoA + FADH2 (R04751, EC 1.3.3.6, 1.3.8.5, 1.3.8.8). Catalysed by acyl-CoA oxidase: 143036734; long-chain-acyl-CoA dehydrogenase: 143019645; short-chain 2-methylacyl-CoA dehydrogenase: 143025608.
22. trans-Hex-2-enoyl-CoA <=> (S)-Hydroxyhexanoyl-CoA. (S)-Hydroxyhexanoyl-CoA <=> trans-Hex-2-enoyl-CoA + H2O (R04749, EC 4.2.1.17). Catalysed by enoyl-CoA hydratase: Echs1.
23. (S)-Hydroxyhexanoyl-CoA <=> 3-Oxohexanoyl-CoA. (S)-Hydroxyhexanoyl-CoA + NAD+ <=> 3-Oxohexanoyl-CoA + NADH + H+ (R04748, EC 1.1.1.35). Catalysed by 3-hydroxyacyl-CoA dehydrogenase: 143020336.
24. 3-Oxohexanoyl-CoA <=> Butanoyl-CoA + Acetyl-CoA. Acetyl-CoA + Butanoyl-CoA <=> CoA + 3-Oxohexanoyl-CoA (R01177, EC 2.3.1.16, 2.3.1.9). Catalysed by acetyl-CoA C-acetyltransferase: Acat1 (143018543); acetyl-CoA acyltransferase 2: yip2; acetyl-CoA acyltransferase: Mtpbeta.
25. Butanoyl-CoA <=> Crotonoyl-CoA. Butanoyl-CoA + FAD <=> FADH2 + Crotonoyl-CoA (R01175, EC 1.3.3.6). Catalysed by acyl-CoA oxidase: 143036734; short-chain 2-methylacyl-CoA dehydrogenase: 143025608.
26. Crotonoyl-CoA <=> (S)-3-Hydroxybutanoyl-CoA. (S)-3-Hydroxybutanoyl-CoA <=> Crotonoyl-CoA + H2O (R03026, EC 4.2.1.17). Catalysed by enoyl-CoA hydratase: Echs1.
27. (S)-3-Hydroxybutanoyl-CoA <=> Acetoacetyl-CoA. (S)-3-Hydroxybutanoyl-CoA + NAD+ <=> Acetoacetyl-CoA + NADH + H+ (R01975, EC 1.1.1.35). Catalysed by 3-hydroxyacyl-CoA dehydrogenase: 143020336.
28. Acetoacetyl-CoA <=> Acetyl-CoA. 2 Acetyl-CoA <=> CoA + Acetoacetyl-CoA (R00238, EC 2.3.1.16, 2.3.1.9). Catalysed by acetyl-CoA C-acetyltransferase: Acat1; acetyl-CoA acyltransferase 2: yip2; acetyl-CoA acyltransferase: Mtpbeta.

Reaction sequence 3:
1. Acyl-CoA + Acetyl-CoA => 3-Oxoacyl-CoA. Acyl-CoA + Acetyl-CoA <=> CoA + 3-Oxoacyl-CoA (R00391, EC 2.3.1.16). Catalysed by acetyl-CoA acyltransferase 2: yip2; acetyl-CoA acyltransferase: Mtpbeta.
2. 3-Oxoacyl-CoA => (3S)-3-Hydroxyacyl-CoA. (3S)-3-Hydroxyacyl-CoA + NAD+ <=> 3-Oxoacyl-CoA + NADH + H+ (R01778, EC 1.1.1.35). Catalysed by 3-hydroxyacyl-CoA dehydrogenase: 143020336.
3. (3S)-3-Hydroxyacyl-CoA => trans-2,3-Dehydroacyl-CoA. (3S)-3-Hydroxyacyl-CoA <=> trans-2,3-Dehydroacyl-CoA + H2O (R02685, EC 4.2.1.17). Catalysed by enoyl-CoA hydratase: Echs1.
4. trans-2,3-Dehydroacyl-CoA => Acyl-CoA. Acyl-CoA + NADP+ <=> trans-2,3-Dehydroacyl-CoA + NADPH + H+ (R07162, EC 1.3.1.38). Catalysed by mitochondrial enoyl-[acyl-carrier protein] reductase / trans-2-enoyl-CoA reductase: 143022539.
5. From the substrate of step 1: Butanoyl-CoA + Acetyl-CoA <=> 3-Oxohexanoyl-CoA. Reaction R01177 (Acat1, yip2, Mtpbeta), as in step 24 of reaction sequence 2.
6. 3-Oxohexanoyl-CoA <=> (S)-Hydroxyhexanoyl-CoA. Reaction R04748 (143020336), as in step 23 of reaction sequence 2.
7. (S)-Hydroxyhexanoyl-CoA <=> trans-Hex-2-enoyl-CoA. Reaction R04749 (Echs1), as in step 22 of reaction sequence 2.
8. trans-Hex-2-enoyl-CoA => Hexanoyl-CoA. trans-Hex-2-enoyl-CoA + NADPH + H+ <=> Hexanoyl-CoA + NADP+ (R06985, EC 1.3.1.38). Catalysed by mitochondrial enoyl-[acyl-carrier protein] reductase / trans-2-enoyl-CoA reductase: 143022539.
9. Hexanoyl-CoA + Acetyl-CoA <=> 3-Oxooctanoyl-CoA. Reaction R04747 (yip2, Mtpbeta), as in step 20 of reaction sequence 2.
10. 3-Oxooctanoyl-CoA <=> (S)-3-Hydroxyoctanoyl-CoA. Reaction R04745 (143020336), as in step 19 of reaction sequence 2.
11. (S)-3-Hydroxyoctanoyl-CoA <=> trans-Oct-2-enoyl-CoA. Reaction R04746 (Echs1), as in step 18 of reaction sequence 2.
12. trans-Oct-2-enoyl-CoA => Octanoyl-CoA. Octanoyl-CoA + NADP+ <=> trans-Oct-2-enoyl-CoA + NADPH + H+ (R03776, EC 1.3.1.38). Catalysed by mitochondrial enoyl-[acyl-carrier protein] reductase / trans-2-enoyl-CoA reductase: 143022539.
13. Octanoyl-CoA + Acetyl-CoA <=> 3-Oxodecanoyl-CoA. Reaction R03778 (yip2, Mtpbeta), as in step 16 of reaction sequence 2.
14. 3-Oxodecanoyl-CoA <=> (S)-Hydroxydecanoyl-CoA. Reaction R04743 (143020336), as in step 15 of reaction sequence 2.
15. (S)-Hydroxydecanoyl-CoA <=> trans-Dec-2-enoyl-CoA. Reaction R04744 (Echs1), as in step 14 of reaction sequence 2.
16. trans-Dec-2-enoyl-CoA => Decanoyl-CoA. Decanoyl-CoA + NADP+ <=> trans-Dec-2-enoyl-CoA + NADPH + H+ (R04753, EC 1.3.1.38). Catalysed by mitochondrial enoyl-[acyl-carrier protein] reductase / trans-2-enoyl-CoA reductase: 143022539.
17. Decanoyl-CoA + Acetyl-CoA <=> 3-Oxododecanoyl-CoA. Reaction R04742 (yip2, Mtpbeta), as in step 12 of reaction sequence 2.
18. 3-Oxododecanoyl-CoA <=> (S)-3-Hydroxydodecanoyl-CoA. Reaction R04741 (143020336), as in step 11 of reaction sequence 2.
19. (S)-3-Hydroxydodecanoyl-CoA <=> 2-trans-Dodecenoyl-CoA. Reaction R04170 (Echs1), as in step 10 of reaction sequence 2.
20. 2-trans-Dodecenoyl-CoA => Lauroyl-CoA. Lauroyl-CoA + NADP+ <=> 2-trans-Dodecenoyl-CoA + NADPH + H+ (R03856, EC 1.3.1.38). Catalysed by mitochondrial enoyl-[acyl-carrier protein] reductase / trans-2-enoyl-CoA reductase: 143022539.
21. Lauroyl-CoA + Acetyl-CoA <=> 3-Oxotetradecanoyl-CoA. Reaction R03858 (yip2, Mtpbeta), as in step 8 of reaction sequence 2.
22. 3-Oxotetradecanoyl-CoA <=> (S)-3-Hydroxytetradecanoyl-CoA. Reaction R04739 (143020336), as in step 7 of reaction sequence 2.
23. (S)-3-Hydroxytetradecanoyl-CoA <=> trans-Tetradec-2-enoyl-CoA. Reaction R04740 (Echs1), as in step 6 of reaction sequence 2.
24. trans-Tetradec-2-enoyl-CoA => Tetradecanoyl-CoA. Tetradecanoyl-CoA + NADP+ <=> trans-Tetradec-2-enoyl-CoA + NADPH + H+ (R03989, EC 1.3.1.38). Catalysed by mitochondrial enoyl-[acyl-carrier protein] reductase / trans-2-enoyl-CoA reductase: 143022539.
25. Tetradecanoyl-CoA + Acetyl-CoA <=> 3-Oxopalmitoyl-CoA. Reaction R03991 (yip2, Mtpbeta), as in step 4 of reaction sequence 2.
26. 3-Oxopalmitoyl-CoA <=> (S)-3-Hydroxyhexadecanoyl-CoA. Reaction R04737 (143020336), as in step 3 of reaction sequence 2.
27. (S)-3-Hydroxyhexadecanoyl-CoA <=> trans-Hexadec-2-enoyl-CoA. Reaction R04738 (Echs1), as in step 2 of reaction sequence 2.
28. trans-Hexadec-2-enoyl-CoA => Palmitoyl-CoA. Palmitoyl-CoA + NADP+ <=> trans-Hexadec-2-enoyl-CoA + NADPH + H+ (R01278, EC 1.3.1.38). Catalysed by mitochondrial enoyl-[acyl-carrier protein] reductase / trans-2-enoyl-CoA reductase: 143022539.

Reaction sequence 4:
1. (6Z,9Z,12Z,15Z,18Z,21Z)-Tetracosahexaenoyl-CoA => (2E,6Z,9Z,12Z,15Z,18Z,21Z)-Tetracosaheptaenoyl-CoA. (6Z,9Z,12Z,15Z,18Z,21Z)-Tetracosahexaenoyl-CoA + Oxygen <=> (2E,6Z,9Z,12Z,15Z,18Z,21Z)-Tetracosaheptaenoyl-CoA + Hydrogen peroxide (R07934, EC 1.3.3.6). Catalysed by acyl-CoA oxidase: 143036734.
2. (2E,6Z,9Z,12Z,15Z,18Z,21Z)-Tetracosaheptaenoyl-CoA => (3R,6Z,9Z,12Z,15Z,18Z,21Z)-3-Hydroxytetracosahexaenoyl-CoA. (3R,6Z,9Z,12Z,15Z,18Z,21Z)-3-Hydroxytetracosahexaenoyl-CoA <=> (2E,6Z,9Z,12Z,15Z,18Z,21Z)-Tetracosaheptaenoyl-CoA + H2O (R07935, EC 4.2.1.119). Catalysed by (3R)-3-hydroxyacyl-CoA dehydrogenase / 3a,7a,12a-trihydroxy-5b-cholest-24-enoyl-CoA hydratase / enoyl-CoA hydratase 2: Mfe2 (143020944).
3. (3R,6Z,9Z,12Z,15Z,18Z,21Z)-3-Hydroxytetracosahexaenoyl-CoA => (6Z,9Z,12Z,15Z,18Z,21Z)-3-Oxotetracosahexaenoyl-CoA. (3R,6Z,9Z,12Z,15Z,18Z,21Z)-3-Hydroxytetracosahexaenoyl-CoA + NAD+ <=> (6Z,9Z,12Z,15Z,18Z,21Z)-3-Oxotetracosahexaenoyl-CoA + NADH + H+ (R07936, EC 1.1.1.-). Catalysed by (3R)-3-hydroxyacyl-CoA dehydrogenase / 3a,7a,12a-trihydroxy-5b-cholest-24-enoyl-CoA hydratase / enoyl-CoA hydratase 2: Mfe2.
4. (6Z,9Z,12Z,15Z,18Z,21Z)-3-Oxotetracosahexaenoyl-CoA => (4Z,7Z,10Z,13Z,16Z,19Z)-Docosahexaenoyl-CoA. (4Z,7Z,10Z,13Z,16Z,19Z)-Docosahexaenoyl-CoA + Acetyl-CoA <=> CoA + (6Z,9Z,12Z,15Z,18Z,21Z)-3-Oxotetracosahexaenoyl-CoA (R07937, EC 2.3.1.176). Catalysed by sterol carrier protein 2: ScpX (143039375).
5. New starting compound: (6Z,9Z,12Z,15Z,18Z)-Tetracosapentaenoyl-CoA => (2E,6Z,9Z,12Z,15Z,18Z)-Tetracosahexaenoyl-CoA. (6Z,9Z,12Z,15Z,18Z)-Tetracosapentaenoyl-CoA + Oxygen <=> (2E,6Z,9Z,12Z,15Z,18Z)-Tetracosahexaenoyl-CoA + Hydrogen peroxide (R07950, EC 1.3.3.6). Catalysed by acyl-CoA oxidase: 143036734.
6. (2E,6Z,9Z,12Z,15Z,18Z)-Tetracosahexaenoyl-CoA => (3R,6Z,9Z,12Z,15Z,18Z)-3-Hydroxytetracosapentaenoyl-CoA. (3R,6Z,9Z,12Z,15Z,18Z)-3-Hydroxytetracosapentaenoyl-CoA <=> (2E,6Z,9Z,12Z,15Z,18Z)-Tetracosahexaenoyl-CoA + H2O (R07951, EC 4.2.1.119). Catalysed by (3R)-3-hydroxyacyl-CoA dehydrogenase / 3a,7a,12a-trihydroxy-5b-cholest-24-enoyl-CoA hydratase / enoyl-CoA hydratase 2: Mfe2.
7. (3R,6Z,9Z,12Z,15Z,18Z)-3-Hydroxytetracosapentaenoyl-CoA => (6Z,9Z,12Z,15Z,18Z)-3-Oxotetracosapentaenoyl-CoA. (3R,6Z,9Z,12Z,15Z,18Z)-3-Hydroxytetracosapentaenoyl-CoA + NAD+ <=> (6Z,9Z,12Z,15Z,18Z)-3-Oxotetracosapentaenoyl-CoA + NADH + H+ (R07952, EC 1.1.1.-). Catalysed by (3R)-3-hydroxyacyl-CoA dehydrogenase / 3a,7a,12a-trihydroxy-5b-cholest-24-enoyl-CoA hydratase / enoyl-CoA hydratase 2: Mfe2.
8. (6Z,9Z,12Z,15Z,18Z)-3-Oxotetracosapentaenoyl-CoA => (4Z,7Z,10Z,13Z,16Z)-Docosapentaenoyl-CoA. (4Z,7Z,10Z,13Z,16Z)-Docosapentaenoyl-CoA + Acetyl-CoA <=> CoA + (6Z,9Z,12Z,15Z,18Z)-3-Oxotetracosapentaenoyl-CoA (R07953, EC 2.3.1.176). Catalysed by sterol carrier protein 2: ScpX.

Reaction sequence 5:
1. Acetyl-CoA => Malonyl-CoA. ATP + Acetyl-CoA + HCO3- <=> ADP + Orthophosphate + Malonyl-CoA (R00742, EC 6.4.1.2). Catalysed by acetyl-CoA carboxylase / biotin carboxylase 1: ACC (143040647).
2. Malonyl-CoA => Malonyl-[acyl-carrier protein]. Malonyl-CoA + Acyl-carrier protein <=> CoA + Malonyl-[acyl-carrier protein] (R01626, EC 2.3.1.85). Catalysed by fatty acid synthase, animal type: 143029840.
3. From the substrate of step 1: Acetyl-CoA => Acetyl-[acyl-carrier protein]. Acetyl-CoA + Acyl-carrier protein <=> CoA + Acetyl-[acyl-carrier protein] (R01624, EC 2.3.1.85). Catalysed by fatty acid synthase, animal type: 143029840.
4. Acetyl-[acyl-carrier protein] + Malonyl-[acyl-carrier protein] => Acetoacetyl-[acp]. Reaction R04355 (143029840, 143037887), as in step 1 of reaction sequence 1.

Further reactions:
- Hexadecanoic acid => Palmitoyl-CoA. ATP + Hexadecanoic acid + CoA <=> AMP + Palmitoyl-CoA + Diphosphate (R01280, EC 6.2.1.3). Catalysed by long-chain-fatty-acid---CoA ligase: 143022067; long-chain-fatty-acid---CoA ligase: bgm (143035036).
- Hexadecanoyl-[acp] => Hexadecanoic acid. Hexadecanoyl-[acp] + H2O <=> Acyl-carrier protein + Hexadecanoic acid (R01706, EC 2.3.1.85). Catalysed by fatty acid synthase, animal type: 143029840.
- Hexadecanoyl-[acp] => 3-Oxostearoyl-[acp]. Hexadecanoyl-[acp] + Malonyl-[acyl-carrier protein] <=> 3-Oxostearoyl-[acp] + Acyl-carrier protein + CO2 (R07762, EC 2.3.1.179, 2.3.1.199). Catalysed by 3-oxoacyl-[acyl-carrier-protein] synthase II: 143037887; elongation of very long chain fatty acids protein 6: Baldspot (143041017).
- Palmitoyl-CoA => Hexadecanoic acid. Palmitoyl-CoA + H2O <=> CoA + Hexadecanoic acid (R01274, EC 3.1.2.22). Catalysed by palmitoyl-protein thioesterase: Ppt2 (143021762), Ppt1 (143033975).
- Palmitoyl-CoA => 3-Oxostearoyl-CoA. Malonyl-CoA + Palmitoyl-CoA <=> 3-Oxostearoyl-CoA + CoA + CO2 (R07758, EC 2.3.1.199). Catalysed by elongation of very long chain fatty acids protein 6: Baldspot.
- 3-Oxostearoyl-CoA => 3-Hydroxyoctadecanoyl-CoA. 3-Oxostearoyl-CoA + NADPH + H+ <=> 3-Hydroxyoctadecanoyl-CoA + NADP+ (R07759, EC 1.1.1.330). Catalysed by 17beta-estradiol 17-dehydrogenase / very-long-chain 3-oxoacyl-CoA reductase: spidey (143037420).
- 3-Hydroxyoctadecanoyl-CoA => (2E)-Octadecenoyl-CoA. 3-Hydroxyoctadecanoyl-CoA <=> (2E)-Octadecenoyl-CoA + H2O (R07760, EC 4.2.1.134). Catalysed by very-long-chain (3R)-3-hydroxyacyl-CoA dehydratase: Hacd1 (143028515).
- (2E)-Octadecenoyl-CoA => Stearoyl-CoA. (2E)-Octadecenoyl-CoA + NADPH + H+ <=> Stearoyl-CoA + NADP+ (R07761, EC 1.3.1.93). Catalysed by very-long-chain enoyl-CoA reductase: Sc2 (143017722).
- Links Stearoyl-CoA and Oleoyl-CoA. Stearoyl-CoA + 2 Ferrocytochrome b5 + Oxygen + 2 H+ <=> Oleoyl-CoA + 2 Ferricytochrome b5 + 2 H2O (R02222, EC 1.14.19.1). Catalysed by stearoyl-CoA desaturase (Delta-9 desaturase): 143032803.
- L-Palmitoylcarnitine => Palmitoyl-CoA. Palmitoyl-CoA + L-Carnitine <=> CoA + L-Palmitoylcarnitine (R01923, EC 2.3.1.21). Catalysed by carnitine O-palmitoyltransferase 1, liver isoform: whd (143030950), 143034630; carnitine O-palmitoyltransferase 2: CPT2 (143034880).

Other genes on the map:
- 143018200: elongation of very long chain fatty acids protein 4 [K10249; EC 2.3.1.199]
- 143037907: elongation of very long chain fatty acids protein 7 [K10250; EC 2.3.1.199]
- 143032859: (3R)-3-hydroxyacyl-CoA dehydrogenase-like [K13370; EC 1.1.1.62, 1.1.1.239]

The pathway described above: Fatty acid metabolism - Oratosquilla oratoria (Japanese mantis shrimp)
KEGG pathway oot01212
Class: Pathway map

Modules complete in this genome:
- beta-Oxidation, acyl-CoA synthesis (M00086)
- Fatty acid elongation in endoplasmic reticulum (M00415)
- Fatty acid biosynthesis, initiation (M00082)
- Fatty acid biosynthesis, elongation (M00083)
- Fatty acid elongation in mitochondria (M00085)
- beta-Oxidation (M00087)
- beta-Oxidation, peroxisome, VLCFA (M00861)
